# Sulfur cycle - Ralstonia wenshanensis
KEGG pathway rwe01320
Organism: Ralstonia wenshanensis (Prokaryotes > Bacteria > Betaproteobacteria > Ralstonia)
Genes are placed on KEGG's reference pathway by orthology. The organism may not use every step.
Only part of this genome's gene assignments is listed here.
Class: Pathway map

[Assimilatory sulfate reduction, sulfate => H2S (module M00176, partly present)]
(1) Sulfate => Adenylyl sulfate. ATP + Sulfate <=> Diphosphate + Adenylyl sulfate (R00529, EC 2.7.7.4). Catalysed by sulfate adenylyltransferase subunit 1: KOL96_19195; sulfate adenylyltransferase subunit 2: cysD (KOL96_19200).
(2) Adenylyl sulfate => 3'-Phosphoadenylyl sulfate. ATP + Adenylyl sulfate <=> ADP + 3'-Phosphoadenylyl sulfate (R00509, EC 2.7.1.25). Catalysed by adenylylsulfate kinase: cysC (KOL96_22415).
(3) 3'-Phosphoadenylyl sulfate => Sulfite. Thioredoxin + 3'-Phosphoadenylyl sulfate <=> Thioredoxin disulfide + Sulfite + Adenosine 3',5'-bisphosphate (R02021, EC 1.8.4.8). Catalysed by phosphoadenosine phosphosulfate reductase: KOL96_19205.
(4) Sulfite => Hydrogen sulfide. Hydrogen sulfide + 3 NADP+ + 3 H2O <=> Sulfite + 3 NADPH + 3 H+ (R00858, EC 1.8.1.2). Catalysed by sulfite reductase (NADPH) hemoprotein beta-component: KOL96_19215.

[Further reactions]
* Thiosulfate => Tetrathionate. 2 Thiosulfate + 2 Ferricytochrome c <=> Tetrathionate + 2 Ferrocytochrome c (R00029, EC 1.8.2.2). Catalysed by thiosulfate dehydrogenase: KOL96_00995.
* Thiosulfate => Sulfate. Thiosulfate + 5 H2O + 8 Ferricytochrome c <=> 2 Sulfate + 8 Ferrocytochrome c + 10 H+ (R10151). Catalysed by L-cysteine S-thiosulfotransferase: soxA (KOL96_22840); L-cysteine S-thiosulfotransferase: soxX (KOL96_22835); S-sulfosulfanyl-L-cysteine sulfohydrolase: soxB (KOL96_22825); sulfur-oxidizing protein SoxZ: soxZ (KOL96_22850).
* Hydrogen sulfide => Sulfur. Hydrogen sulfide + 2 Ferricytochrome c <=> Sulfur + 2 Ferrocytochrome c + 2 H+ (R09499, EC 1.8.2.3). Catalysed by sulfide dehydrogenase [flavocytochrome c] flavoprotein chain: KOL96_22870.

[Modules complete in this genome]
* Sulfur oxidation, SOX system, thiosulfate => sulfate (M00595)
